AGORA2 Escherichia coli KTE57: Vitamin B6 metabolism
Organism: Escherichia coli KTE57
15 reactions and 25 genes.

- D-Erythrose 4-phosphate + H2O + NAD+ <=> 4-Phospho-D-erythronate + 2 H+ + NADH in the cytosol. Erythrose 4-phosphate dehydrogenase (EC 1.2.1.72), encoded by 1182664.3.2896.peg.
- 4-Phospho-D-erythronate + NAD+ <=> H+ + NADH + 2-Oxo-3-hydroxy-4-phosphobutanoate in the cytosol. Erythronate 4-phosphate (4per) dehydrogenase (EC 1.1.1.290), encoded by 1182664.3.1358_4.peg or 1182664.3.2394_4.peg or 1182664.3.3947_3.peg.
- L-glutamate + 2-Oxo-3-hydroxy-4-phosphobutanoate <=> 2-Oxoglutarate + O-Phospho-4-hydroxy-L-threonine in the cytosol. O-Phospho-4-hydroxy-L-threonine:2-oxoglutarate aminotransferase (EC 2.6.1.52), encoded by 1182664.3.2290.peg.
- H2O + O-Phospho-4-hydroxy-L-threonine => 4-Hydroxy-L-threonine + phosphate in the cytosol. 4-Hydroxy-L-threonine synthase (EC 4.2.3.1), encoded by A1SM_RS21865 or WP_000781087.1.
- NAD+ + O-Phospho-4-hydroxy-L-threonine <=> 2-Amino-3-oxo-4-phosphonooxybutyrate + H+ + NADH in the cytosol. NAD-dependent threonine 4-phosphate dehydrogenase (EC 1.1.1.262), encoded by 1182664.3.2074_6.peg or 1182664.3.292_6.peg or 1182664.3.464_6.peg.
- 2-Amino-3-oxo-4-phosphonooxybutyrate + H+ => 3-Amino-2-oxopropyl phosphate + CO2 in the cytosol. 4-hydroxythreonine-4-phosphate dehydrogenase (EC 1.1.1.262), encoded by A1SM_RS13980 or A1SM_RS22415 or WP_000440185.1 or A1SM_RS21630.
- 3-Amino-2-oxopropyl phosphate + 1-deoxy-D-xylulose 5-phosphate => 2 H2O + H+ + Pyridoxine 5-phosphate + phosphate in the cytosol. pyridoxine 5-phosphate synthase (EC 2.6.99.2), encoded by 1182664.3.4155.peg.
- O2 + Pyridoxine 5-phosphate => Hydrogen peroxide + Pyridoxal 5-phosphate in the cytosol. Pyridoxine 5-Phosphate Oxidase (EC 1.4.3.5), encoded by 1182664.3.3080.peg.
- H2O + Pyridoxal 5-phosphate => phosphate + Pyridoxal in the cytosol. Pyridoxal 5-Phosphate Phosphatase (EC 3.1.3.74), encoded by 1182664.3.2146_16.peg.
- ATP + Pyridoxal => ADP + H+ + Pyridoxal 5-phosphate in the cytosol. Pyridoxal Kinase (EC 2.7.1.35), encoded by 1182664.3.3078_11.peg or 1182664.3.4028_11.peg.
- NAD+ + Pyridoxine 5-phosphate => H+ + NADH + Pyridoxal 5-phosphate in the cytosol. pyridoxine 5-phosphate oxidase (anaerboic (EC 1.4.3.5), no gene assigned.
- NAD+ + O-Phospho-4-hydroxy-L-threonine <=> 3-Amino-2-oxopropyl phosphate + CO2 + NADH in the cytosol. 4-(phosphonooxy)threonine:NAD oxidoreductase, encoded by WP_000440185.1 or A1SM_RS21630 or A1SM_RS13980 or A1SM_RS22415.
- ATP + Pyridoxamine => ADP + H+ + Pyridoxamine 5-phosphate in the cytosol. Pyridoxamine Kinase (EC 2.7.1.35), encoded by (A1SM_RS04820 or A1SM_RS09335 or WP_001296097.1) or (A1SM_RS21870 or WP_000241659.1).
- H2O + O2 + Pyridoxamine 5-phosphate => Hydrogen peroxide + Ammonium + Pyridoxal 5-phosphate in the cytosol. Pyridoxamine 5-Phosphate Oxidase (EC 1.4.3.5), encoded by A1SM_RS09325.
- ATP + Pyridoxine => ADP + H+ + Pyridoxine 5-phosphate in the cytosol. Pyridoxine Kinase (EC 2.7.1.35), encoded by (A1SM_RS04820 or WP_001296097.1 or A1SM_RS09335) or (WP_000241659.1 or A1SM_RS21870).